Vitamin E metabolism in Homo sapiens
Subsystem of blankName (saracardoso/Metabolic_Models), a genome-scale metabolic model of Homo sapiens. It holds 45 reactions and 55 genes.

- alpha-tocotrienol + H+ + NADPH + O2 => 13-hydroxy-alpha-tocotrienol + H2O + NADP+ in the cytosol. MAR06426 (EC 1.14.13.30), encoded by CYP4F11 or CYP4F22 or CYP4F2 or CYP4F8 or CYP4F3. PMID 11997390, 10191290, 12368403, 11997390, 10191290, 12368403.
- 13-hydroxy-alpha-tocotrienol + H+ + 2 NADPH + 2 O2 => 13-carboxy-alpha-tocotrienol + 3 H2O + 2 NADP+ in the cytosol. MAR06428 (EC 1.14.13.30), encoded by CYP4F11 or CYP4F22 or CYP4F2 or CYP4F8 or CYP4F3. PMID 10191290, 11997390, 12368403, 11997390, 12368403, 10191290.
- alpha-tocotrienol + H+ + NADPH + O2 => 13-hydroxy-alpha-tocotrienol + H2O + NADP+ in the endoplasmic reticulum. MAR06427 (EC 1.14.13.30), encoded by CYP4F11 or CYP4F22 or CYP4F2 or CYP4F8 or CYP4F3. PMID 11997390, 10191290, 12368403, 11997390, 10191290, 12368403. Closed in the default model.
- 13-hydroxy-alpha-tocotrienol + H+ + 2 NADPH + 2 O2 => 13-carboxy-alpha-tocotrienol + 3 H2O + 2 NADP+ in the endoplasmic reticulum. MAR06429 (EC 1.14.13.30), encoded by CYP4F11 or CYP4F22 or CYP4F2 or CYP4F8 or CYP4F3. PMID 10191290, 11997390, 12368403, 11997390, 12368403, 10191290. Closed in the default model.
- 13-carboxy-alpha-tocotrienol + ATP + CoA + 2 H2O + NAD+ => 11-carboxy-alpha-tocotrienol + AMP + 2 H+ + NADH + PPi + propanoyl-CoA in the mitochondria. MAR06432 (EC 1.1.1.35, 1.3.3.6, 2.3.1.154, 2.3.1.16, 3.1.2.2, 4.2.1.17, 5.1.99.4, 6.2.1.-), encoded by ACAA1 or HSD17B10 or HADHA or ACOX3 or ACOT7 or ACOT8 or ACOT2 or ECHS1 or SLC27A1 or HSD17B4 or BAAT or HADHB or HADH or SLC27A2 or SLC27A3 or AASDH or ACOX1 or ACSF2 or SLC27A4 or ACAA2 or ACSF3 or ACOT4 or ACOT1 or AMACR.
- 11-carboxy-alpha-tocotrienol + ATP + CoA + 2 H2O + NAD+ + O2 => 9-carboxy-alpha-tocotrienol + acetyl-CoA + AMP + 2 H+ + H2O2 + NADH + PPi in the mitochondria. MAR06433 (EC 1.1.1.35, 1.3.1.34, 1.3.3.6, 2.3.1.16, 3.1.2.2, 3.1.2.27, 4.2.1.17, 5.1.99.4, 5.3.3.8, 6.2.1.-), encoded by ACAA1 or HSD17B10 or HADHA or ACOX3 or ACOT7 or ACOT8 or DECR1 or ACOT2 or ECHS1 or SLC27A1 or HSD17B4 or BAAT or HADHB or HADH or SLC27A2 or SLC27A3 or AASDH or ACOX1 or ACSF2 or SLC27A4 or ACAA2 or ECI1 or ACSF3 or ACOT4 or ACOT1 or ECI2 or AMACR or DECR2.
- 9-carboxy-alpha-tocotrienol + ATP + CoA + 2 H2O + NAD+ => 7-carboxy-alpha-tocotrienol + AMP + 2 H+ + NADH + PPi + propanoyl-CoA in the mitochondria. MAR06434, no gene assigned.
- 7-carboxy-alpha-tocotrienol + ATP + CoA + 2 H2O + O2 => 5-carboxy-alpha-chromanol + acetyl-CoA + AMP + H+ + H2O2 + PPi in the mitochondria. MAR06435 (EC 1.1.1.35, 1.3.1.34, 1.3.3.6, 2.3.1.16, 3.1.2.2, 3.1.2.27, 4.2.1.17, 5.1.99.4, 5.3.3.8, 6.2.1.-), encoded by ACAA1 or HSD17B10 or HADHA or ACOX3 or ACOT7 or ACOT8 or DECR1 or ACOT2 or ECHS1 or SLC27A1 or HSD17B4 or BAAT or HADHB or HADH or SLC27A2 or SLC27A3 or AASDH or ACOX1 or ACSF2 or SLC27A4 or ACAA2 or ECI1 or ACSF3 or ACOT4 or ACOT1 or ECI2 or AMACR or DECR2.
- 5-carboxy-alpha-chromanol + ATP + CoA + 2 H2O + NAD+ + O2 => 3-carboxy-alpha-chromanol + AMP + 2 H+ + H2O2 + NADH + PPi + propanoyl-CoA in the mitochondria. MAR06436 (EC 1.1.1.35, 1.3.3.6, 2.3.1.154, 2.3.1.16, 3.1.2.2, 4.2.1.17, 5.1.99.4, 6.2.1.-), encoded by ACAA1 or HSD17B10 or HADHA or ACOX3 or ACOT7 or ACOT8 or ACOT2 or ECHS1 or SLC27A1 or HSD17B4 or BAAT or HADHB or HADH or SLC27A2 or SLC27A3 or AASDH or ACOX1 or ACSF2 or SLC27A4 or ACAA2 or ACSF3 or ACOT4 or ACOT1 or AMACR.
- gamma-tocotrienol + H+ + NADPH + O2 => 13-hydroxy-gamma-tocotrienol + H2O + NADP+ in the cytosol. MAR06441 (EC 1.14.13.30), encoded by CYP4F11 or CYP4F22 or CYP4F2 or CYP4F8 or CYP4F3. PMID 11997390, 10191290, 12368403, 11997390, 10191290, 12368403.
- 13-hydroxy-gamma-tocotrienol + H+ + 2 NADPH + 2 O2 => 13-carboxy-gamma-tocotrienol + 3 H2O + 2 NADP+ in the cytosol. MAR06443 (EC 1.14.13.30), encoded by CYP4F11 or CYP4F22 or CYP4F2 or CYP4F8 or CYP4F3. PMID 11997390, 10191290, 12368403, 11997390, 10191290, 12368403.
- gamma-tocotrienol + H+ + NADPH + O2 => 13-hydroxy-gamma-tocotrienol + H2O + NADP+ in the endoplasmic reticulum. MAR06442 (EC 1.14.13.30), encoded by CYP4F11 or CYP4F22 or CYP4F2 or CYP4F8 or CYP4F3. PMID 11997390, 10191290, 12368403, 11997390, 10191290, 12368403. Closed in the default model.
- 13-hydroxy-gamma-tocotrienol + H+ + 2 NADPH + 2 O2 => 13-carboxy-gamma-tocotrienol + 3 H2O + 2 NADP+ in the endoplasmic reticulum. MAR06444 (EC 1.14.13.30), encoded by CYP4F11 or CYP4F22 or CYP4F2 or CYP4F8 or CYP4F3. PMID 11997390, 10191290, 12368403, 11997390, 10191290, 12368403. Closed in the default model.
- 13-carboxy-gamma-tocotrienol + ATP + CoA + 2 H2O + NAD+ => 11-carboxy-gamma-tocotrienol + AMP + 2 H+ + NADH + PPi + propanoyl-CoA in the mitochondria. MAR06447, no gene assigned.
- 11-carboxy-gamma-tocotrienol + ATP + CoA + 2 H2O + NAD+ + O2 => 9-carboxy-gamma-tocotrienol + acetyl-CoA + AMP + 2 H+ + H2O2 + NADH + PPi in the mitochondria. MAR06448 (EC 1.1.1.35, 1.3.1.34, 1.3.3.6, 2.3.1.16, 3.1.2.2, 3.1.2.27, 4.2.1.17, 5.1.99.4, 5.3.3.8, 6.2.1.-), encoded by ACAA1 or HSD17B10 or HADHA or ACOX3 or ACOT7 or ACOT8 or DECR1 or ACOT2 or ECHS1 or SLC27A1 or HSD17B4 or BAAT or HADHB or HADH or SLC27A2 or SLC27A3 or AASDH or ACOX1 or ACSF2 or SLC27A4 or ACAA2 or ECI1 or ACSF3 or ACOT4 or ACOT1 or ECI2 or AMACR or DECR2.
- 9-carboxy-gamma-tocotrienol + ATP + CoA + 2 H2O + NAD+ => 7-carboxy-gamma-tocotrienol + AMP + 2 H+ + NADH + PPi + propanoyl-CoA in the mitochondria. MAR06450 (EC 1.1.1.35, 1.3.3.6, 2.3.1.154, 2.3.1.16, 3.1.2.2, 4.2.1.17, 5.1.99.4, 6.2.1.-), encoded by ACAA1 or HSD17B10 or HADHA or ACOX3 or ACOT7 or ACOT8 or ACOT2 or ECHS1 or SLC27A1 or HSD17B4 or BAAT or HADHB or HADH or SLC27A2 or SLC27A3 or AASDH or ACOX1 or ACSF2 or SLC27A4 or ACAA2 or ACSF3 or ACOT4 or ACOT1 or AMACR.
- 7-carboxy-gamma-tocotrienol + ATP + CoA + 2 H2O + O2 => 5-carboxy-gamma-chromanol + acetyl-CoA + AMP + H+ + H2O2 + PPi in the mitochondria. MAR06451 (EC 1.1.1.35, 1.3.1.34, 1.3.3.6, 2.3.1.16, 3.1.2.2, 3.1.2.27, 4.2.1.17, 5.1.99.4, 5.3.3.8, 6.2.1.-), encoded by ACAA1 or HSD17B10 or HADHA or ACOX3 or ACOT7 or ACOT8 or DECR1 or ACOT2 or ECHS1 or SLC27A1 or HSD17B4 or BAAT or HADHB or HADH or SLC27A2 or SLC27A3 or AASDH or ACOX1 or ACSF2 or SLC27A4 or ACAA2 or ECI1 or ACSF3 or ACOT4 or ACOT1 or ECI2 or AMACR or DECR2.
- 5-carboxy-gamma-chromanol + ATP + CoA + 2 H2O + NAD+ + O2 => AMP + gamma-carboxyethyl-hydroxychroman + 2 H+ + H2O2 + NADH + PPi + propanoyl-CoA in the mitochondria. MAR06453 (EC 1.1.1.35, 1.3.3.6, 2.3.1.154, 2.3.1.16, 3.1.2.2, 4.2.1.17, 5.1.99.4, 6.2.1.-), encoded by ACAA1 or HSD17B10 or HADHA or ACOX3 or ACOT7 or ACOT8 or ACOT2 or ECHS1 or SLC27A1 or HSD17B4 or BAAT or HADHB or HADH or SLC27A2 or SLC27A3 or AASDH or ACOX1 or ACSF2 or SLC27A4 or ACAA2 or ACSF3 or ACOT4 or ACOT1 or AMACR.
- 5-nitro-gamma-tocopherol <=> gamma-tocopheroxyl-radical + nitrite in the cytosol. MAR06459, no gene assigned. PMID 11890747, 9789014.
- gamma-tocopheroxyl-radical + H+ <=> gamma-tocopherol in the cytosol. MAR06456, no gene assigned. PMID 9789014.
- 5-nitro-gamma-tocopherol + H2O <=> gamma-tocopherol + H+ + peroxynitrite in the cytosol. MAR06460, no gene assigned. PMID 11890747.
- gamma-tocopherol + H+ + NADPH + O2 => 13-hydroxy-gamma-tocopherol + H2O + NADP+ in the cytosol. MAR06464 (EC 1.14.13.30), encoded by CYP4F11 or CYP4F22 or CYP4F2 or CYP4F8 or CYP4F3. PMID 11997390.
- 13-hydroxy-gamma-tocopherol + H+ + 2 NADPH + 2 O2 => 13-carboxy-gamma-tocopherol + 3 H2O + 2 NADP+ in the cytosol. MAR06466 (EC 1.14.13.30), encoded by CYP4F11 or CYP4F22 or CYP4F2 or CYP4F8 or CYP4F3. PMID 11997390.
- gamma-tocopheroxyl-radical + H2O => 8alpha-hydroxy-gamma-tocopherone + H+ in the cytosol. RE3636C (EC 1.3.3.6), no gene assigned. PMID 10385606, 11722951, 9789014. Closed in the default model.
- 8alpha-hydroxy-gamma-tocopherone => gamma-tocopheroxyl-radical + hydroxide in the cytosol. MAR06457, no gene assigned. PMID 10385606, 9789014, 11722951. Closed in the default model.
- gamma-tocopherol + H+ + NADPH + O2 => 13-hydroxy-gamma-tocopherol + H2O + NADP+ in the endoplasmic reticulum. MAR06465 (EC 1.14.13.30), encoded by CYP4F11 or CYP4F22 or CYP4F2 or CYP4F8 or CYP4F3. PMID 11997390. Closed in the default model.
- 13-hydroxy-gamma-tocopherol + H+ + 2 NADPH + 2 O2 => 13-carboxy-gamma-tocopherol + 3 H2O + 2 NADP+ in the endoplasmic reticulum. MAR06467 (EC 1.14.13.30), encoded by CYP4F11 or CYP4F22 or CYP4F2 or CYP4F8 or CYP4F3. PMID 11997390. Closed in the default model.
- 13-carboxy-gamma-tocopherol + ATP + CoA + 2 H2O + NAD+ + O2 => 11-carboxy-gamma-chromanol + AMP + 2 H+ + H2O2 + NADH + PPi + propanoyl-CoA in the mitochondria. MAR06470, no gene assigned.
- 11-carboxy-gamma-chromanol + ATP + CoA + 2 H2O + NAD+ + O2 => 9-carboxy-gamma-chromanol + acetyl-CoA + AMP + 2 H+ + H2O2 + NADH + PPi in the mitochondria. MAR06471 (EC 1.1.1.35, 1.3.3.6, 2.3.1.154, 2.3.1.16, 3.1.2.2, 4.2.1.17, 5.1.99.4, 6.2.1.-), encoded by ACAA1 or HSD17B10 or HADHA or ACOX3 or ACOT7 or ACOT8 or ACOT2 or ECHS1 or SLC27A1 or HSD17B4 or BAAT or HADHB or HADH or SLC27A2 or SLC27A3 or AASDH or ACOX1 or ACSF2 or SLC27A4 or ACAA2 or ACSF3 or ACOT4 or ACOT1 or AMACR.
- 9-carboxy-gamma-chromanol + ATP + CoA + 2 H2O + NAD+ + O2 => 7-carboxy-gamma-chromanol + AMP + 2 H+ + H2O2 + NADH + PPi + propanoyl-CoA in the mitochondria. MAR06472 (EC 1.1.1.35, 1.3.3.6, 2.3.1.154, 2.3.1.16, 3.1.2.2, 4.2.1.17, 5.1.99.4, 6.2.1.-), encoded by ACAA1 or HSD17B10 or HADHA or ACOX3 or ACOT7 or ACOT8 or ACOT2 or ECHS1 or SLC27A1 or HSD17B4 or BAAT or HADHB or HADH or SLC27A2 or SLC27A3 or AASDH or ACOX1 or ACSF2 or SLC27A4 or ACAA2 or ACSF3 or ACOT4 or ACOT1 or AMACR.
- 7-carboxy-gamma-chromanol + ATP + CoA + 2 H2O + NAD+ + O2 => 5-carboxy-gamma-chromanol + acetyl-CoA + AMP + 2 H+ + H2O2 + NADH + PPi in the mitochondria. MAR06473 (EC 1.1.1.35, 1.3.3.6, 2.3.1.154, 2.3.1.16, 3.1.2.2, 4.2.1.17, 5.1.99.4, 6.2.1.-), encoded by ACAA1 or HSD17B10 or HADHA or ACOX3 or ACOT7 or ACOT8 or ACOT2 or ECHS1 or SLC27A1 or HSD17B4 or BAAT or HADHB or HADH or SLC27A2 or SLC27A3 or AASDH or ACOX1 or ACSF2 or SLC27A4 or ACAA2 or ACSF3 or ACOT4 or ACOT1 or AMACR.
- alpha-tocopherol + H+ + NADPH + O2 => 13-hydroxy-alpha-tocopherol + H2O + NADP+ in the cytosol. MAR06476 (EC 1.14.13.30), encoded by CYP4F11 or CYP4F22 or CYP4F2 or CYP4F8 or CYP4F3. PMID 11997390.
- 13-hydroxy-alpha-tocopherol + H+ + 2 NADPH + 2 O2 => 13-carboxy-alpha-tocopherol + 3 H2O + 2 NADP+ in the cytosol. MAR06478 (EC 1.14.13.30), encoded by CYP4F11 or CYP4F22 or CYP4F2 or CYP4F8 or CYP4F3. PMID 11997390.
- alpha-tocopheryl hydroquinone [cytosol] + ubiquinone [mitochondria] => alpha-tocopheryl quinone [cytosol] + ubiquinol [mitochondria]. MAR06500, no gene assigned. PMID 9223282, 9223282. Closed in the default model.
- alpha-tocopherol + H+ + NADPH + O2 => 13-hydroxy-alpha-tocopherol + H2O + NADP+ in the endoplasmic reticulum. MAR06477 (EC 1.14.13.30), encoded by CYP4F11 or CYP4F22 or CYP4F2 or CYP4F8 or CYP4F3. PMID 11997390. Closed in the default model.
- 13-hydroxy-alpha-tocopherol + H+ + 2 NADPH + 2 O2 => 13-carboxy-alpha-tocopherol + 3 H2O + 2 NADP+ in the endoplasmic reticulum. MAR06479 (EC 1.14.13.30), encoded by CYP4F11 or CYP4F22 or CYP4F2 or CYP4F8 or CYP4F3. PMID 11997390. Closed in the default model.
- 13-carboxy-alpha-tocopherol + ATP + CoA + 2 H2O + NAD+ + O2 => 11-carboxy-alpha-chromanol + AMP + 2 H+ + H2O2 + NADH + PPi + propanoyl-CoA in the mitochondria. MAR06482, no gene assigned.
- 11-carboxy-alpha-chromanol + ATP + CoA + 2 H2O + NAD+ + O2 => 9-carboxy-alpha-chromanol + acetyl-CoA + AMP + 2 H+ + H2O2 + NADH + PPi in the mitochondria. MAR06484 (EC 1.1.1.35, 1.3.3.6, 2.3.1.154, 2.3.1.16, 3.1.2.2, 4.2.1.17, 5.1.99.4, 6.2.1.-), encoded by ACAA1 or HSD17B10 or HADHA or ACOX3 or ACOT7 or ACOT8 or ACOT2 or ECHS1 or SLC27A1 or HSD17B4 or BAAT or HADHB or HADH or SLC27A2 or SLC27A3 or AASDH or ACOX1 or ACSF2 or SLC27A4 or ACAA2 or ACSF3 or ACOT4 or ACOT1 or AMACR.
- 9-carboxy-alpha-chromanol + ATP + CoA + 2 H2O + NAD+ + O2 => 7-carboxy-alpha-chromanol + AMP + 2 H+ + H2O2 + NADH + PPi + propanoyl-CoA in the mitochondria. MAR06486 (EC 1.1.1.35, 1.3.3.6, 2.3.1.154, 2.3.1.16, 3.1.2.2, 4.2.1.17, 5.1.99.4, 6.2.1.-), encoded by ACAA1 or HSD17B10 or HADHA or ACOX3 or ACOT7 or ACOT8 or ACOT2 or ECHS1 or SLC27A1 or HSD17B4 or BAAT or HADHB or HADH or SLC27A2 or SLC27A3 or AASDH or ACOX1 or ACSF2 or SLC27A4 or ACAA2 or ACSF3 or ACOT4 or ACOT1 or AMACR.
- 7-carboxy-alpha-chromanol + ATP + CoA + 2 H2O + NAD+ + O2 => 5-carboxy-alpha-chromanol + acetyl-CoA + AMP + 2 H+ + H2O2 + NADH + PPi in the mitochondria. MAR06488, no gene assigned.
- alpha-tocopheryl hydroquinone + ubiquinone => alpha-tocopheryl quinone + ubiquinol in the cytosol. RE2327C (EC 1.14.99.10), no gene assigned. PMID 9223282. Closed in the default model.
- gamma-carboxyethyl-hydroxychroman + UDP-glucuronate => gamma-CEHC-glucuronide + UDP in the cytosol. MAR06490 (EC 2.4.1.17), encoded by UGT2B10 or UGT2A3 or UGT2B28 or UGT3A1 or UGT2B4 or UGT1A6 or UGT3A2 or UGT2B7 or UGT2A1 or UGT2B15 or UGT2B17 or UGT2B11 or UGT1A5 or UGT1A9 or UGT1A1 or UGT1A8 or UGT1A10 or UGT1A3 or UGT1A7 or UGT1A4. PMID 10191290. Closed in the default model.
- gamma-CEHC-glucuronide + H2O <=> gamma-carboxyethyl-hydroxychroman + glucuronate + H+ in the cytosol. MAR06492 (EC 3.2.1.31), encoded by KL or GUSB. PMID 10191290, 10191290.
- 3-carboxy-alpha-chromanol + UDP-glucuronate => alpha-CEHC-glucuronide + UDP in the cytosol. MAR06495 (EC 2.4.1.17), encoded by UGT2B10 or UGT2A3 or UGT2B28 or UGT3A1 or UGT2B4 or UGT1A6 or UGT3A2 or UGT2B7 or UGT2A1 or UGT2B15 or UGT2B17 or UGT2B11 or UGT1A5 or UGT1A9 or UGT1A1 or UGT1A8 or UGT1A10 or UGT1A3 or UGT1A7 or UGT1A4. PMID 10191290. Closed in the default model.
- alpha-CEHC-glucuronide + H2O => 3-carboxy-alpha-chromanol + glucuronate + H+ in the cytosol. MAR06496 (EC 3.2.1.31), encoded by KL or GUSB. PMID 10191290, 11818531, 11087858, 10690708. Closed in the default model.

Genes: CYP4F11, CYP4F22, CYP4F2, CYP4F8, CYP4F3, ACAA1, HSD17B10, HADHA, ACOX3, ACOT7, ACOT8, ACOT2, ECHS1, SLC27A1, HSD17B4, BAAT, HADHB, HADH, SLC27A2, SLC27A3, AASDH, ACOX1, ACSF2, SLC27A4, ACAA2, ACSF3, ACOT4, ACOT1, AMACR, DECR1, ECI1, ECI2, DECR2, UGT2B10, UGT2A3, UGT2B28, UGT3A1, UGT2B4, UGT1A6, UGT3A2, UGT2B7, UGT2A1, UGT2B15, UGT2B17, UGT2B11, UGT1A5, UGT1A9, UGT1A1, UGT1A8, UGT1A10, UGT1A3, UGT1A7, UGT1A4, KL, GUSB